Lysine biosynthesis in Branchiibius sp. NY16-3462-2
Subsystem of 1807500.0 (lanl/friendlyNets), a genome-scale metabolic model of Branchiibius sp. NY16-3462-2. It holds 12 reactions and 11 genes.
The model file names no subsystems; reactions are grouped by the subsystem or pathway that their identifiers have in BiGG, VMH, KEGG or MetaCyc, so a group may be only a fragment of its pathway.

- N-Succinyl-L-2,6-diaminopimelate + 2-Oxoglutarate <=> N-Succinyl-L-2-amino-6-oxopimelate + L-Glutamate in the cytosol. N-Succinyl-L-2,6-diaminoheptanedioate:2-oxoglutarate amino-transferase (EC 2.6.1.17), encoded by KYH45984.1.
- H2O + N-Succinyl-L-2,6-diaminopimelate <=> Succinate + LL-2,6-Diaminopimelate in the cytosol. N-Succinyl-LL-2,6-diaminoheptanedioate amidohydrolase (EC 3.5.1.18), encoded by KYH45980.1 or KYH44018.1 or KYH45119.1.
- LL-2,6-Diaminopimelate <=> meso-2,6-Diaminopimelate in the cytosol. LL-2,6-Diaminoheptanedioate 2-epimerase (EC 5.1.1.7), encoded by KYH45538.1.
- UDP-N-acetylmuramoyl-L-alanyl-D-glutamate + ATP + meso-2,6-Diaminopimelate => ADP + Phosphate + H+ + UDP-N-acetylmuramoyl-L-alanyl-D-gamma-glutamyl-meso-2-6-diaminopimelate in the cytosol. UDP-N-acetylmuramoyl-L-alanyl-D-glutamate:(L)-meso-2,6-diaminoheptanedioate gamma-ligase (ADP-forming) (EC 6.3.2.13), encoded by KYH45107.1.
- ATP + Ala-Ala + UDP-N-acetylmuramoyl-L-alanyl-D-gamma-glutamyl-meso-2-6-diaminopimelate => ADP + Phosphate + H+ + UDP-N-acetylmuramoyl-L-alanyl-D-glutamyl-6-carboxy-L-lysyl-D-alanyl- D-alanine in the cytosol. UDP-N-acetylmuramoyl-L-alanyl-D-glutamyl-meso-2,6-diaminoheptanedioate:D-alanyl-D-alanine ligase(ADP-forming) (EC 6.3.2.10, 6.3.2.15), encoded by KYH43958.1.
- H+ + meso-2,6-Diaminopimelate => L-Lysine + CO2 in the cytosol. meso-2,6-diaminoheptanedioate carboxy-lyase (L-lysine-forming) (EC 4.1.1.20), encoded by KYH45839.1.
- Pyruvate + L-Aspartate4-semialdehyde <=> (2S,4S)-4-Hydroxy-2,3,4,5-tetrahydrodipicolinate + H2O + H+ in the cytosol. L-aspartate-4-semialdehyde hydro-lyase [adding pyruvate and cyclizing; (2S,4S)-4-hydroxy-2,3,4,5-tetrahydrodipicolinate-forming] (EC 4.3.3.7), encoded by KYH45475.1.
- H2O + NADP + tetrahydrodipicolinate <=> NADPH + H+ + (2S,4S)-4-Hydroxy-2,3,4,5-tetrahydrodipicolinate in the cytosol. 2,3,4,5-tetrahydrodipicolinate:NADP+ 4-oxidoreductase, encoded by KYH45480.1.
- H2O + NAD + tetrahydrodipicolinate <=> NADH + H+ + (2S,4S)-4-Hydroxy-2,3,4,5-tetrahydrodipicolinate in the cytosol. 2,3,4,5-tetrahydrodipicolinate:NAD+ 4-oxidoreductase (EC 1.17.1.8), encoded by KYH45480.1.
- L-2-Amino-6-oxopimelate => H2O + H+ + tetrahydrodipicolinate in the cytosol. rxn03012 (EC 3.5.99.-), no gene assigned.
- tetrahydrodipicolinate + H2O + Succinyl-CoA => CoA + N-Succinyl-L-2-amino-6-oxopimelate in the cytosol. Succinyl-CoA:2,3,4,5-tetrahydropyridine-2,6-dicarboxylate N-succinyltransferase (EC 2.3.1.117), encoded by KYH45981.1.
- NADP + tetrahydrodipicolinate <=> NADPH + H+ + Dihydrodipicolinate in the cytosol. 2,3,4,5-Tetrahydrodipicolinate:NADP+ oxidoreductase (EC 1.3.1.26), encoded by KYH45480.1.